A KEGG organism pathway
Organism: Vibrio europaeus (Prokaryotes > Bacteria > other Gammaproteobacteria > Vibrio) (part 5 of 9)
The steps and any description are KEGG's general ones. This genome's genes are matched to them by orthology.

Reaction sequence 68
1) L-Leucine <=> 4-Methyl-2-oxopentanoate. L-Leucine + 2-Oxoglutarate <=> 4-Methyl-2-oxopentanoate + L-Glutamate (R01090, EC 2.6.1.42). Catalysed by branched-chain amino acid aminotransferase: ilvE.
2) 4-Methyl-2-oxopentanoate + Enzyme N6-(lipoyl)lysine => [Dihydrolipoyllysine-residue (2-methylpropanoyl)transferase] S-(3-methylbutanoyl)dihydrolipoyllysine. 4-Methyl-2-oxopentanoate + Thiamin diphosphate <=> 3-Methyl-1-hydroxybutyl-ThPP + CO2 (R07601, EC 1.2.4.4). Catalysed by 2-oxoisovalerate dehydrogenase E1 component subunit alpha: pdhA (IXK98_06835); 2-oxoisovalerate dehydrogenase E1 component subunit beta: IXK98_06830. Then: 3-Methyl-1-hydroxybutyl-ThPP + Enzyme N6-(lipoyl)lysine <=> [Dihydrolipoyllysine-residue (2-methylpropanoyl)transferase] S-(3-methylbutanoyl)dihydrolipoyllysine + Thiamin diphosphate (R07602, EC 1.2.4.4). Catalysed by 2-oxoisovalerate dehydrogenase E1 component subunit alpha: pdhA; 2-oxoisovalerate dehydrogenase E1 component subunit beta: IXK98_06830.
3) [Dihydrolipoyllysine-residue (2-methylpropanoyl)transferase] S-(3-methylbutanoyl)dihydrolipoyllysine <=> 3-Methylbutanoyl-CoA + Enzyme N6-(dihydrolipoyl)lysine. 3-Methylbutanoyl-CoA + Enzyme N6-(dihydrolipoyl)lysine <=> CoA + [Dihydrolipoyllysine-residue (2-methylpropanoyl)transferase] S-(3-methylbutanoyl)dihydrolipoyllysine (R04097, EC 2.3.1.168). Catalysed by 2-oxoisovalerate dehydrogenase E2 component (dihydrolipoyl transacylase): IXK98_06825.
4) Enzyme N6-(dihydrolipoyl)lysine <=> Enzyme N6-(lipoyl)lysine. Reaction R07618 (lpdA), as in step 6 of reaction sequence 4.
5) From the product of step 3: 3-Methylbutanoyl-CoA <=> 3-Methylcrotonyl-CoA. 3-Methylbutanoyl-CoA + FAD <=> 3-Methylcrotonyl-CoA + FADH2 (R04095, EC 1.3.8.4). Catalysed by isovaleryl-CoA dehydrogenase: IXK98_06905.
6) 3-Methylcrotonyl-CoA <=> 3-Methylglutaconyl-CoA. ATP + 3-Methylcrotonyl-CoA + HCO3- <=> ADP + Orthophosphate + 3-Methylglutaconyl-CoA (R04138, EC 6.4.1.4). Catalysed by 3-methylcrotonyl-CoA carboxylase beta subunit: IXK98_06900.
7) 3-Methylglutaconyl-CoA <=> (S)-3-Hydroxy-3-methylglutaryl-CoA. (S)-3-Hydroxy-3-methylglutaryl-CoA <=> 3-Methylglutaconyl-CoA + H2O (R02085, EC 4.2.1.18). Catalysed by methylglutaconyl-CoA hydratase: IXK98_06895.
8) (S)-3-Hydroxy-3-methylglutaryl-CoA <=> Acetoacetate. (S)-3-Hydroxy-3-methylglutaryl-CoA <=> Acetyl-CoA + Acetoacetate (R01360, EC 4.1.3.4). Catalysed by hydroxymethylglutaryl-CoA lyase: IXK98_06890.

Reaction sequence 69 (genes listed for only part of it)
1) alpha-D-Glucose <=> alpha-D-Glucose 6-phosphate. Reaction R01786 or R02189 or R09085. No gene is listed for this step.
2) alpha-D-Glucose 6-phosphate <=> D-Fructose 6-phosphate. Reaction R13199 (pgi), as in step 9 of reaction sequence 67.
3) D-Fructose 6-phosphate <=> D-Fructose 1,6-bisphosphate. ATP + D-Fructose 6-phosphate <=> ADP + D-Fructose 1,6-bisphosphate (R00756, EC 2.7.1.11). Catalysed by 6-phosphofructokinase 1: pfkA (IXK98_22815).
4) D-Fructose 1,6-bisphosphate <=> Glycerone phosphate + D-Glyceraldehyde 3-phosphate. Reaction R01068 (fbaA), as in step 7 of reaction sequence 17.
5) Glycerone phosphate <=> D-Glyceraldehyde 3-phosphate. Reaction R01015 (tpiA), as in step 6 of reaction sequence 17.
6) D-Glyceraldehyde 3-phosphate <=> 3-Phospho-D-glyceroyl phosphate. Reaction R01061 (IXK98_06070, gap), as in step 5 of reaction sequence 17.
7) 3-Phospho-D-glyceroyl phosphate <=> 3-Phospho-D-glycerate. Reaction R01512 (IXK98_10480), as in step 4 of reaction sequence 17.
8) 3-Phospho-D-glycerate <=> 2-Phospho-D-glycerate. Reaction R01518 (gpmM), as in step 3 of reaction sequence 17.
9) 2-Phospho-D-glycerate <=> Phosphoenolpyruvate. Reaction R00658 (eno), as in step 2 of reaction sequence 17.
10) Phosphoenolpyruvate <=> Pyruvate. ATP + Pyruvate <=> ADP + Phosphoenolpyruvate (R00200, EC 2.7.1.40). Catalysed by pyruvate kinase: pykF (IXK98_10525), pyk (IXK98_18935).

Reaction sequence 70 (genes listed for only part of it)
1) Acetyl-CoA <=> Pyruvate. Reaction R01196 or R10866. No gene is listed for this step.
2) Pyruvate <=> Phosphoenolpyruvate. ATP + Pyruvate + H2O <=> AMP + Phosphoenolpyruvate + Orthophosphate (R00199, EC 2.7.9.2). Catalysed by pyruvate, water dikinase: ppsA (IXK98_01690).
3) Phosphoenolpyruvate <=> Oxaloacetate. Orthophosphate + Oxaloacetate <=> H2O + Phosphoenolpyruvate + CO2 (R00345, EC 4.1.1.31). Catalysed by phosphoenolpyruvate carboxylase: ppc (IXK98_22960).
4) Oxaloacetate <=> (S)-Malate. Reaction R00342 (mdh), as in step 10 of reaction sequence 4.
5) (S)-Malate <=> Fumarate. Reaction R01082 (IXK98_17555, IXK98_01055), as in step 9 of reaction sequence 4.
6) Fumarate <=> Succinate. Reaction R02164 (sdhA, IXK98_12600, sdhC, sdhD, frdA, IXK98_23000, frdC, frdD), as in step 8 of reaction sequence 4.
7) Succinate <=> Succinyl-CoA. Reaction R00405 (sucD, sucC), as in step 7 of reaction sequence 4.
8) Succinyl-CoA <=> 2-Oxoglutarate. Reaction R01197. No gene is listed for this step.
9) 2-Oxoglutarate <=> Isocitrate. Reaction R00267 (IXK98_13730), as in step 3 of reaction sequence 4.
10) Isocitrate <=> cis-Aconitate. Reaction R01900 (acnB), as in step 2 of reaction sequence 4.
11) cis-Aconitate <=> Citrate. Reaction R01325 (acnB), as in step 2 of reaction sequence 4.
12) Citrate <=> (3S)-Citryl-CoA. Reaction R01322. No gene is listed for this step.
13) (3S)-Citryl-CoA <=> Oxaloacetate + Acetyl-CoA. Reaction R00354. No gene is listed for this step.

Reaction sequence 71 (genes listed for only part of it)
1) D-Glyceraldehyde 3-phosphate + Pyruvate <=> 1-Deoxy-D-xylulose 5-phosphate. Pyruvate + D-Glyceraldehyde 3-phosphate <=> 1-Deoxy-D-xylulose 5-phosphate + CO2 (R05636, EC 2.2.1.7). Catalysed by 1-deoxy-D-xylulose-5-phosphate synthase: dxs (IXK98_12660).
2) 1-Deoxy-D-xylulose 5-phosphate <=> 2-C-Methyl-D-erythritol 4-phosphate. 2-C-Methyl-D-erythritol 4-phosphate + NADP+ <=> 1-Deoxy-D-xylulose 5-phosphate + NADPH + H+ (R05688, EC 1.1.1.267). Catalysed by 1-deoxy-D-xylulose-5-phosphate reductoisomerase: ispC (IXK98_20655).
3) 2-C-Methyl-D-erythritol 4-phosphate <=> 4-(Cytidine 5'-diphospho)-2-C-methyl-D-erythritol. 2-C-Methyl-D-erythritol 4-phosphate + CTP <=> 4-(Cytidine 5'-diphospho)-2-C-methyl-D-erythritol + Diphosphate (R05633, EC 2.7.7.60). Catalysed by 2-C-methyl-D-erythritol 4-phosphate cytidylyltransferase: ispD (IXK98_10765).
4) 4-(Cytidine 5'-diphospho)-2-C-methyl-D-erythritol <=> 2-Phospho-4-(cytidine 5'-diphospho)-2-C-methyl-D-erythritol. 4-(Cytidine 5'-diphospho)-2-C-methyl-D-erythritol + ATP <=> 2-Phospho-4-(cytidine 5'-diphospho)-2-C-methyl-D-erythritol + ADP (R05634, EC 2.7.1.148). Catalysed by 4-diphosphocytidyl-2-C-methyl-D-erythritol kinase: ispE (IXK98_19900).
5) 2-Phospho-4-(cytidine 5'-diphospho)-2-C-methyl-D-erythritol <=> 2-C-Methyl-D-erythritol 2,4-cyclodiphosphate. 2-Phospho-4-(cytidine 5'-diphospho)-2-C-methyl-D-erythritol <=> 2-C-Methyl-D-erythritol 2,4-cyclodiphosphate + CMP (R05637, EC 4.6.1.12). Catalysed by 2-C-methyl-D-erythritol 2,4-cyclodiphosphate synthase: ispF (IXK98_10770).
6) 2-C-Methyl-D-erythritol 2,4-cyclodiphosphate <=> 1-Hydroxy-2-methyl-2-butenyl 4-diphosphate. 2-C-Methyl-D-erythritol 2,4-cyclodiphosphate + 2 Reduced ferredoxin <=> 1-Hydroxy-2-methyl-2-butenyl 4-diphosphate + H2O + 2 Oxidized ferredoxin (R08689, EC 1.17.7.1). Catalysed by (E)-4-hydroxy-3-methylbut-2-enyl-diphosphate synthase: ispG (IXK98_12090). Alternatively: 1-Hydroxy-2-methyl-2-butenyl 4-diphosphate + H2O + Oxidized flavodoxin <=> 2-C-Methyl-D-erythritol 2,4-cyclodiphosphate + Reduced flavodoxin (R10859, EC 1.17.7.3). Catalysed by (E)-4-hydroxy-3-methylbut-2-enyl-diphosphate synthase: ispG.
7) 1-Hydroxy-2-methyl-2-butenyl 4-diphosphate <=> Isopentenyl diphosphate. 1-Hydroxy-2-methyl-2-butenyl 4-diphosphate + 2 Reduced ferredoxin + 2 H+ <=> Isopentenyl diphosphate + 2 Oxidized ferredoxin + H2O (R05884, EC 1.17.7.4). Catalysed by 4-hydroxy-3-methylbut-2-en-1-yl diphosphate reductase: ispH (IXK98_11315).
8) Isopentenyl diphosphate <=> Dimethylallyl diphosphate. Reaction R01123. No gene is listed for this step.

Reaction sequence 72 (genes listed for only part of it)
1) Malonyl-[acyl-carrier protein] <=> Malonyl-[acp] methyl ester. S-Adenosyl-L-methionine + Malonyl-[acyl-carrier protein] <=> S-Adenosyl-L-homocysteine + Malonyl-[acp] methyl ester (R09543, EC 2.1.1.197). Catalysed by malonyl-CoA O-methyltransferase: bioC (IXK98_14095).
2) Malonyl-[acp] methyl ester <=> 3-Ketoglutaryl-[acp] methyl ester. Malonyl-[acp] methyl ester + Malonyl-[acyl-carrier protein] <=> 3-Ketoglutaryl-[acp] methyl ester + CO2 + Acyl-carrier protein (R10115, EC 2.3.1.179, 2.3.1.41). Catalysed by 3-oxoacyl-[acyl-carrier-protein] synthase I: IXK98_02895, fabB; 3-oxoacyl-[acyl-carrier-protein] synthase II: IXK98_02910, fabF.
3) 3-Ketoglutaryl-[acp] methyl ester <=> 3-Hydroxyglutaryl-[acp] methyl ester. 3-Ketoglutaryl-[acp] methyl ester + NADPH + H+ <=> 3-Hydroxyglutaryl-[acp] methyl ester + NADP+ (R10116, EC 1.1.1.100). Catalysed by 3-oxoacyl-[acyl-carrier protein] reductase: IXK98_02405, fabG, IXK98_06945.
4) 3-Hydroxyglutaryl-[acp] methyl ester <=> Enoylglutaryl-[acp] methyl ester. 3-Hydroxyglutaryl-[acp] methyl ester <=> Enoylglutaryl-[acp] methyl ester + H2O (R10117, EC 4.2.1.59). Catalysed by 3-hydroxyacyl-[acyl-carrier-protein] dehydratase: fabZ.
5) Enoylglutaryl-[acp] methyl ester <=> Glutaryl-[acp] methyl ester. Reaction R10118. No gene is listed for this step.
6) Glutaryl-[acp] methyl ester <=> 3-Ketopimeloyl-[acp] methyl ester. Glutaryl-[acp] methyl ester + Malonyl-[acyl-carrier protein] <=> 3-Ketopimeloyl-[acp] methyl ester + CO2 + Acyl-carrier protein (R10119, EC 2.3.1.179, 2.3.1.41). Catalysed by 3-oxoacyl-[acyl-carrier-protein] synthase I: IXK98_02895, fabB; 3-oxoacyl-[acyl-carrier-protein] synthase II: IXK98_02910, fabF.
7) 3-Ketopimeloyl-[acp] methyl ester <=> 3-Hydroxypimeloyl-[acp] methyl ester. 3-Ketopimeloyl-[acp] methyl ester + NADPH + H+ <=> 3-Hydroxypimeloyl-[acp] methyl ester + NADP+ (R10120, EC 1.1.1.100). Catalysed by 3-oxoacyl-[acyl-carrier protein] reductase: IXK98_02405, fabG, IXK98_06945.
8) 3-Hydroxypimeloyl-[acp] methyl ester <=> Enoylpimeloyl-[acp] methyl ester. 3-Hydroxypimeloyl-[acp] methyl ester <=> Enoylpimeloyl-[acp] methyl ester + H2O (R10121, EC 4.2.1.59). Catalysed by 3-hydroxyacyl-[acyl-carrier-protein] dehydratase: fabZ.
9) Enoylpimeloyl-[acp] methyl ester <=> Pimeloyl-[acyl-carrier protein] methyl ester. Reaction R10122. No gene is listed for this step.
10) Pimeloyl-[acyl-carrier protein] methyl ester <=> Pimeloyl-[acyl-carrier protein]. Pimeloyl-[acyl-carrier protein] methyl ester + H2O <=> Pimeloyl-[acyl-carrier protein] + Methanol (R09725, EC 3.1.1.85). Catalysed by pimeloyl-[acyl-carrier protein] methyl ester esterase: bioH (IXK98_09145).

Reaction sequence 73 (genes listed for only part of it)
1) Glycine <=> L-Serine. Reaction R00945 (IXK98_01890, IXK98_20425, IXK98_24755), as in step 1 of reaction sequence 41.
2) L-Serine <=> Hydroxypyruvate. L-Serine + Glyoxylate <=> Hydroxypyruvate + Glycine (R00588, EC 2.6.1.45). Catalysed by alanine-glyoxylate transaminase / serine-glyoxylate transaminase / serine-pyruvate transaminase: IXK98_22245.
3) Hydroxypyruvate <=> D-Glycerate. D-Glycerate + NAD+ <=> Hydroxypyruvate + NADH + H+ (R01388, EC 1.1.1.29). Catalysed by glycerate dehydrogenase: IXK98_22005.
4) D-Glycerate <=> 2-Phospho-D-glycerate. D-Glycerate + ATP <=> 2-Phospho-D-glycerate + ADP (R08572, EC 2.7.1.165). Catalysed by glycerate 2-kinase: IXK98_04250.
5) 2-Phospho-D-glycerate <=> Phosphoenolpyruvate. Reaction R00658 (eno), as in step 2 of reaction sequence 17.
6) Phosphoenolpyruvate <=> Oxaloacetate. Reaction R00345 (ppc), as in step 3 of reaction sequence 70.
7) Oxaloacetate <=> (S)-Malate. Reaction R00342 (mdh), as in step 10 of reaction sequence 4.
8) (S)-Malate <=> L-Malyl-CoA. Reaction R01256. No gene is listed for this step.
9) L-Malyl-CoA <=> Glyoxylate. Reaction R00473. No gene is listed for this step.
10) Glyoxylate <=> Glycine. Reaction R00588 (IXK98_22245), as in step 2 of reaction sequence 73.

Reaction sequence 74 (genes listed for only part of it)
1) L-Glutamyl-tRNA(Glu) <=> (S)-4-Amino-5-oxopentanoate. Reaction R04109 (hemA), as in step 2 of reaction sequence 10.
2) (S)-4-Amino-5-oxopentanoate <=> 5-Aminolevulinate. Reaction R02272 (hemL), as in step 3 of reaction sequence 10.
3) 5-Aminolevulinate <=> Porphobilinogen. Reaction R00036 (hemB), as in step 4 of reaction sequence 10.
4) Porphobilinogen <=> Hydroxymethylbilane. Reaction R00084 (hemC), as in step 5 of reaction sequence 10.
5) Hydroxymethylbilane <=> Uroporphyrinogen III. Reaction R03165 (IXK98_23400), as in step 6 of reaction sequence 10.
6) Uroporphyrinogen III <=> Precorrin 2. 2 S-Adenosyl-L-methionine + Uroporphyrinogen III <=> 2 S-Adenosyl-L-homocysteine + Precorrin 2 (R03194, EC 2.1.1.107). Catalysed by uroporphyrin-III C-methyltransferase: cobA (IXK98_07010), cobA (IXK98_10010), cobA (IXK98_16805); uroporphyrin-III C-methyltransferase: IXK98_23405.
7) Precorrin 2 <=> Sirohydrochlorin. Precorrin 2 + NAD+ <=> Sirohydrochlorin + NADH + H+ (R03947, EC 1.3.1.76). Catalysed by precorrin-2 dehydrogenase: IXK98_15775.
8) Sirohydrochlorin <=> Siroheme. Reaction R02864. No gene is listed for this step.

Reaction sequence 75 (genes listed for only part of it)
1) GTP <=> Formamidopyrimidine nucleoside triphosphate. Reaction R00428 (folE), as in step 1 of reaction sequence 66.
2) Formamidopyrimidine nucleoside triphosphate <=> 2,5-Diaminopyrimidine nucleoside triphosphate. Reaction R05046 (folE), as in step 2 of reaction sequence 66.
3) 2,5-Diaminopyrimidine nucleoside triphosphate <=> 2,5-Diamino-6-(5'-triphosphoryl-3',4'-trihydroxy-2'-oxopentyl)-amino-4-oxopyrimidine. Reaction R05048 (folE), as in step 3 of reaction sequence 66.
4) 2,5-Diamino-6-(5'-triphosphoryl-3',4'-trihydroxy-2'-oxopentyl)-amino-4-oxopyrimidine <=> 7,8-Dihydroneopterin 3'-triphosphate. Reaction R04639 (folE), as in step 4 of reaction sequence 66.
5) 7,8-Dihydroneopterin 3'-triphosphate <=> 6-Carboxy-5,6,7,8-tetrahydropterin. Reaction R09959. No gene is listed for this step.
6) 6-Carboxy-5,6,7,8-tetrahydropterin <=> 7-Carboxy-7-carbaguanine. 6-Carboxy-5,6,7,8-tetrahydropterin <=> 7-Carboxy-7-carbaguanine + Ammonia (R10002, EC 4.3.99.3). Catalysed by 7-carboxy-7-deazaguanine synthase: queE (IXK98_15695).
7) 7-Carboxy-7-carbaguanine <=> 7-Cyano-7-carbaguanine. 2 ATP + Ammonia + 7-Carboxy-7-carbaguanine <=> 2 AMP + 2 Diphosphate + 7-Cyano-7-carbaguanine (R09978, EC 6.3.4.20). Catalysed by 7-cyano-7-deazaguanine synthase: queC (IXK98_15700).
8) 7-Cyano-7-carbaguanine <=> 7-Aminomethyl-7-carbaguanine. 7-Aminomethyl-7-carbaguanine + 2 NADP+ <=> 7-Cyano-7-carbaguanine + 2 NADPH + 2 H+ (R07605, EC 1.7.1.13). Catalysed by 7-cyano-7-deazaguanine reductase: queF (IXK98_12735).

Reaction sequence 76
1) L-Valine <=> 3-Methyl-2-oxobutanoic acid. Reaction R01214 (ilvE), as in step 5 of reaction sequence 5.
2) 3-Methyl-2-oxobutanoic acid <=> 2-Dehydropantoate. 5,10-Methylenetetrahydrofolate + 3-Methyl-2-oxobutanoic acid + H2O <=> Tetrahydrofolate + 2-Dehydropantoate (R01226, EC 2.1.2.11). Catalysed by 3-methyl-2-oxobutanoate hydroxymethyltransferase: panB (IXK98_10955).
3) 2-Dehydropantoate <=> (R)-Pantoate. (R)-Pantoate + NADP+ <=> 2-Dehydropantoate + NADPH + H+ (R02472, EC 1.1.1.169). Catalysed by 2-dehydropantoate 2-reductase: panE (IXK98_20915).
4) New starting compound: L-Aspartate <=> beta-Alanine. L-Aspartate <=> beta-Alanine + CO2 (R00489, EC 4.1.1.11). Catalysed by aspartate 1-decarboxylase: panP (IXK98_18275).
5) (R)-Pantoate + beta-Alanine <=> Pantothenate. ATP + (R)-Pantoate + beta-Alanine <=> AMP + Diphosphate + Pantothenate (R02473, EC 6.3.2.1). Catalysed by pantoate--beta-alanine ligase: panC (IXK98_10950).

Reaction sequence 77 (genes listed for only part of it)
1) Xanthine <=> Urate. Reaction R02103 (xdhA, xdhB), as in step 7 of reaction sequence 26.
2) Urate <=> 5-Hydroxyisourate. Reaction R02106 or R09514. No gene is listed for this step.
3) 5-Hydroxyisourate <=> 5-Hydroxy-2-oxo-4-ureido-2,5-dihydro-1H-imidazole-5-carboxylate. 5-Hydroxyisourate + H2O <=> 5-Hydroxy-2-oxo-4-ureido-2,5-dihydro-1H-imidazole-5-carboxylate (R06601, EC 3.5.2.17). Catalysed by 5-hydroxyisourate hydrolase: uraH (IXK98_03130).
4) 5-Hydroxy-2-oxo-4-ureido-2,5-dihydro-1H-imidazole-5-carboxylate <=> (S)-Allantoin. 5-Hydroxy-2-oxo-4-ureido-2,5-dihydro-1H-imidazole-5-carboxylate <=> (S)-Allantoin + CO2 (R06604, EC 4.1.1.97). Catalysed by 2-oxo-4-hydroxy-4-carboxy-5-ureidoimidazoline decarboxylase: uraD (IXK98_03120).
5) (S)-Allantoin <=> Allantoate. (S)-Allantoin + H2O <=> Allantoate (R02425, EC 3.5.2.5). Catalysed by allantoinase: puuE (IXK98_03125).
6) Allantoate <=> Urea. Allantoate + H2O <=> (S)-Ureidoglycolate + Urea (R02422, EC 3.5.3.4). Catalysed by allantoicase: alc (IXK98_03115).

Reaction sequence 78 (genes listed for only part of it)
1) UDP <=> dUDP. Reaction R02018 (nrdA, nrdE, nrdB, nrdF), as in step 7 of reaction sequence 16.
2) dUDP <=> dUTP. Reaction R02331 (ndk), as in step 8 of reaction sequence 16.
3) dUTP <=> dUMP. Reaction R02100. No gene is listed for this step.
4) dUMP <=> dTMP. dUMP + 5,10-Methylenetetrahydrofolate <=> Dihydrofolate + dTMP (R02101, EC 2.1.1.45). Catalysed by thymidylate synthase: IXK98_11265.
5) dTMP <=> dTDP. ATP + dTMP <=> ADP + dTDP (R02094, EC 2.7.4.9). Catalysed by dTMP kinase: IXK98_18975.
6) dTDP <=> dTTP. ATP + dTDP <=> ADP + dTTP (R02093, EC 2.7.4.6). Catalysed by nucleoside-diphosphate kinase: ndk.

Reaction sequence 79 (genes listed for only part of it)
1) UDP-N-acetyl-alpha-D-glucosamine <=> UDP-N-acetyl-2-amino-2-deoxy-D-glucuronate. UDP-N-acetyl-alpha-D-glucosamine + 2 NAD+ + H2O <=> UDP-N-acetyl-2-amino-2-deoxy-D-glucuronate + 2 NADH + 2 H+ (R00421, EC 1.1.1.136). Catalysed by UDP-N-acetyl-D-glucosamine/UDP-N-acetyl-D-galactosamine dehydrogenase: tviB (IXK98_09360).
2) UDP-N-acetyl-2-amino-2-deoxy-D-glucuronate <=> UDP-2-acetamido-2-deoxy-alpha-D-ribo-hex-3-uluronate. UDP-N-acetyl-2-amino-2-deoxy-D-glucuronate + NAD+ <=> UDP-2-acetamido-2-deoxy-alpha-D-ribo-hex-3-uluronate + NADH + H+ (R10140, EC 1.1.1.335). Catalysed by UDP-N-acetyl-2-amino-2-deoxyglucuronate dehydrogenase: IXK98_09355.
3) UDP-2-acetamido-2-deoxy-alpha-D-ribo-hex-3-uluronate <=> UDP-2-acetamido-3-amino-2,3-dideoxy-alpha-D-glucuronate. UDP-2-acetamido-2-deoxy-alpha-D-ribo-hex-3-uluronate + L-Glutamate <=> UDP-2-acetamido-3-amino-2,3-dideoxy-alpha-D-glucuronate + 2-Oxoglutarate (R10141, EC 2.6.1.98). Catalysed by UDP-2-acetamido-2-deoxy-ribo-hexuluronate aminotransferase: IXK98_09370.
4) UDP-2-acetamido-3-amino-2,3-dideoxy-alpha-D-glucuronate <=> UDP-2,3-diacetamido-2,3-dideoxy-alpha-D-glucuronate. Acetyl-CoA + UDP-2-acetamido-3-amino-2,3-dideoxy-alpha-D-glucuronate <=> CoA + UDP-2,3-diacetamido-2,3-dideoxy-alpha-D-glucuronate (R10100, EC 2.3.1.201). Catalysed by UDP-2-acetamido-3-amino-2,3-dideoxy-glucuronate N-acetyltransferase: IXK98_09365.
5) UDP-2,3-diacetamido-2,3-dideoxy-alpha-D-glucuronate <=> UDP-2,3-diacetamido-2,3-dideoxy-alpha-D-mannuronate. Reaction R09600. No gene is listed for this step.

Reaction sequence 80 (genes listed for only part of it)
1) Pyruvate <=> (R)-2-Methylmalate. Reaction R07399. No gene is listed for this step.
2) (R)-2-Methylmalate <=> 2-Methylmaleate. (R)-2-Methylmalate <=> 2-Methylmaleate + H2O (R03896, EC 4.2.1.35). Catalysed by 3-isopropylmalate/(R)-2-methylmalate dehydratase large subunit: leuC; 3-isopropylmalate/(R)-2-methylmalate dehydratase small subunit: leuD.
3) 2-Methylmaleate <=> D-erythro-3-Methylmalate. 2-Methylmaleate + H2O <=> D-erythro-3-Methylmalate (R03898, EC 4.2.1.35). Catalysed by 3-isopropylmalate/(R)-2-methylmalate dehydratase large subunit: leuC; 3-isopropylmalate/(R)-2-methylmalate dehydratase small subunit: leuD.
4) D-erythro-3-Methylmalate <=> 2-Oxobutanoate. 2-Oxobutanoate + CO2 + NADH + H+ <=> D-erythro-3-Methylmalate + NAD+ (R00994, EC 1.1.1.85). Catalysed by 3-isopropylmalate dehydrogenase: leuB.

Reaction sequence 81 (genes listed for only part of it)
1) L-Methionine <=> S-Adenosyl-L-methionine. Orthophosphate + Diphosphate + S-Adenosyl-L-methionine <=> ATP + L-Methionine + H2O (R00177, EC 2.5.1.6). Catalysed by S-adenosylmethionine synthetase: metK (IXK98_10460).
2) S-Adenosyl-L-methionine <=> S-Adenosyl-L-homocysteine. Reaction R10404. No gene is listed for this step.
3) S-Adenosyl-L-homocysteine <=> S-Ribosyl-L-homocysteine. S-Adenosyl-L-homocysteine + H2O <=> S-Ribosyl-L-homocysteine + Adenine (R00194, EC 3.2.2.9). Catalysed by adenosylhomocysteine nucleosidase: mtnN (IXK98_21390).
4) S-Ribosyl-L-homocysteine <=> L-Homocysteine. S-Ribosyl-L-homocysteine <=> (S)-4,5-Dihydroxypentane-2,3-dione + L-Homocysteine (R01291, EC 4.4.1.21). Catalysed by S-ribosylhomocysteine lyase: luxS (IXK98_21845).
5) L-Homocysteine <=> L-Cystathionine. Reaction R10305. No gene is listed for this step.
6) L-Cystathionine <=> L-Cysteine. Reaction R01001. No gene is listed for this step.

Reaction sequence 82 (genes listed for only part of it)
1) L-Arginine <=> N2-Succinyl-L-arginine. Succinyl-CoA + L-Arginine <=> CoA + N2-Succinyl-L-arginine (R00832, EC 2.3.1.109). Catalysed by arginine N-succinyltransferase: astA (IXK98_09740).
2) N2-Succinyl-L-arginine <=> N2-Succinyl-L-ornithine. Reaction R04189. No gene is listed for this step.
3) N2-Succinyl-L-ornithine <=> N-Succinyl-L-glutamate 5-semialdehyde. Reaction R04217. No gene is listed for this step.
4) N-Succinyl-L-glutamate 5-semialdehyde <=> N-Succinyl-L-glutamate. N-Succinyl-L-glutamate 5-semialdehyde + NAD+ + H2O <=> N-Succinyl-L-glutamate + NADH + H+ (R05049, EC 1.2.1.71). Catalysed by succinylglutamic semialdehyde dehydrogenase: astD (IXK98_09745).
5) N-Succinyl-L-glutamate <=> L-Glutamate. N-Succinyl-L-glutamate + H2O <=> L-Glutamate + Succinate (R00411, EC 3.5.1.96). Catalysed by succinylglutamate desuccinylase: IXK98_15375.

Reaction sequence 83 (genes listed for only part of it)
1) 5-(2-Hydroxyethyl)-4-methylthiazole <=> 4-Methyl-5-(2-phosphooxyethyl)thiazole. Reaction R04448. No gene is listed for this step.
2) New starting compound: 4-Amino-5-hydroxymethyl-2-methylpyrimidine <=> 4-Amino-2-methyl-5-(phosphooxymethyl)pyrimidine. ATP + 4-Amino-5-hydroxymethyl-2-methylpyrimidine <=> ADP + 4-Amino-2-methyl-5-(phosphooxymethyl)pyrimidine (R03471, EC 2.7.1.49). Catalysed by hydroxymethylpyrimidine/phosphomethylpyrimidine kinase: thiD.
3) 4-Amino-2-methyl-5-(phosphooxymethyl)pyrimidine <=> 4-Amino-5-hydroxymethyl-2-methylpyrimidine diphosphate. Reaction R04509 (thiD), as in step 7 of reaction sequence 15.
4) 4-Amino-5-hydroxymethyl-2-methylpyrimidine diphosphate + 4-Methyl-5-(2-phosphooxyethyl)thiazole <=> Thiamin monophosphate. 4-Amino-5-hydroxymethyl-2-methylpyrimidine diphosphate + 4-Methyl-5-(2-phosphooxyethyl)thiazole <=> Diphosphate + Thiamin monophosphate (R03223, EC 2.5.1.3). Catalysed by thiamine-phosphate pyrophosphorylase: IXK98_23950.

Reaction sequence 84 (genes listed for only part of it)
1) S,S-Dimethyl-beta-propiothetin <=> Dimethyl sulfide + 3-Hydroxypropanoate. Reaction R13452. No gene is listed for this step.
2) 3-Hydroxypropanoate <=> 3-Oxopropanoate (R13457). Catalysed by 3-hydroxypropionate dehydrogenase: IXK98_14775.
3) 3-Oxopropanoate <=> Acetyl-CoA. 3-Oxopropanoate + CoA + NAD+ <=> Acetyl-CoA + CO2 + NADH + H+ (R00705, EC 1.2.1.18, 1.2.1.27). Catalysed by malonate-semialdehyde dehydrogenase (acetylating) / methylmalonate-semialdehyde dehydrogenase: IXK98_06920, IXK98_14780. Alternatively: 3-Oxopropanoate + CoA + NADP+ <=> Acetyl-CoA + CO2 + NADPH + H+ (R00706, EC 1.2.1.18). Catalysed by malonate-semialdehyde dehydrogenase (acetylating) / methylmalonate-semialdehyde dehydrogenase: IXK98_06920, IXK98_14780.

Reaction sequence 85 (genes listed for only part of it)
1) Dimethylallyl diphosphate + Isopentenyl diphosphate <=> Geranyl diphosphate. Dimethylallyl diphosphate + Isopentenyl diphosphate <=> Diphosphate + Geranyl diphosphate (R01658, EC 2.5.1.1). Catalysed by farnesyl diphosphate synthase: ispA (IXK98_12665).
2) Geranyl diphosphate + Isopentenyl diphosphate <=> trans,trans-Farnesyl diphosphate. Geranyl diphosphate + Isopentenyl diphosphate <=> Diphosphate + trans,trans-Farnesyl diphosphate (R02003, EC 2.5.1.10). Catalysed by farnesyl diphosphate synthase: ispA.
3) trans,trans-Farnesyl diphosphate + Isopentenyl diphosphate <=> Geranylgeranyl diphosphate. Reaction R02061. No gene is listed for this step.

Reaction sequence 86 (genes listed for only part of it)
1) L-Arginine <=> Agmatine. L-Arginine <=> Agmatine + CO2 (R00566, EC 4.1.1.19). Catalysed by arginine decarboxylase: speA (IXK98_02935).
2) Agmatine <=> Putrescine. Agmatine + H2O <=> Putrescine + Urea (R01157, EC 3.5.3.11). Catalysed by agmatinase: speB (IXK98_02940).
3) New starting compound: S-Adenosyl-L-methionine <=> S-Adenosylmethioninamine. Reaction R00178. No gene is listed for this step.
4) S-Adenosylmethioninamine + Putrescine <=> Spermidine. Reaction R01920. No gene is listed for this step.

Reaction sequence 87 (genes listed for only part of it)
1) Triacylglycerol <=> 1,2-Diacyl-sn-glycerol. Triacylglycerol + H2O <=> 1,2-Diacyl-sn-glycerol + Fatty acid (R02250, EC 3.1.1.3). Catalysed by triacylglycerol lipase: IXK98_14320.
2) 1,2-Diacyl-sn-glycerol <=> 1-Acylglycerol. 1,2-Diacyl-sn-glycerol + H2O <=> 1-Acylglycerol + Fatty acid (R02687, EC 3.1.1.3). Catalysed by triacylglycerol lipase: IXK98_14320.
3) 1-Acylglycerol <=> Glycerol. Reaction R01351. No gene is listed for this step.

Reaction sequence 88 (genes listed for only part of it)
1) Sedoheptulose 7-phosphate <=> D-glycero-alpha-D-manno-Heptose 7-phosphate (R09769, EC 5.3.1.28). Catalysed by D-sedoheptulose 7-phosphate isomerase: lpcA.
2) D-glycero-alpha-D-manno-Heptose 7-phosphate <=> D-glycero-alpha-D-manno-Heptose 1,7-bisphosphate. Reaction R09770. No gene is listed for this step.
3) D-glycero-alpha-D-manno-Heptose 1,7-bisphosphate <=> D-glycero-alpha-D-manno-Heptose 1-phosphate. D-glycero-alpha-D-manno-Heptose 1,7-bisphosphate + H2O <=> D-glycero-alpha-D-manno-Heptose 1-phosphate + Orthophosphate (R09771, EC 3.1.3.83). Catalysed by D-glycero-D-manno-heptose 1,7-bisphosphate phosphatase: gmhB.
4) D-glycero-alpha-D-manno-Heptose 1-phosphate <=> GDP-D-glycero-alpha-D-manno-heptose. Reaction R09772. No gene is listed for this step.

Reaction sequence 89 (genes listed for only part of it)
1) D-Fructose 6-phosphate <=> D-Mannose 6-phosphate. D-Mannose 6-phosphate <=> D-Fructose 6-phosphate (R00772, EC 5.3.1.8). Catalysed by mannose-6-phosphate isomerase: manA (IXK98_03260), manA (IXK98_12285), manA (IXK98_13950).
2) D-Mannose 6-phosphate <=> D-Mannose 1-phosphate (R01818, EC 5.4.2.8). Catalysed by phosphomannomutase: IXK98_05495.
3) D-Mannose 1-phosphate <=> GDP-mannose. Reaction R00885. No gene is listed for this step.

Further reactions
- 3-Hydroxypropionyl-CoA <=> Propenoyl-CoA. 3-Hydroxypropionyl-CoA <=> Propenoyl-CoA + H2O (R03045, EC 4.2.1.17). Catalysed by 3-hydroxyacyl-CoA dehydrogenase / enoyl-CoA hydratase / 3-hydroxybutyryl-CoA epimerase: fadJ; 3-hydroxyacyl-CoA dehydrogenase / enoyl-CoA hydratase / 3-hydroxybutyryl-CoA epimerase / enoyl-CoA isomerase: fadB.
- Propenoyl-CoA <=> Propanoyl-CoA. Propanoyl-CoA + NADP+ <=> Propenoyl-CoA + NADPH + H+ (R00919, EC 1.3.1.-). Catalysed by acrylyl-CoA reductase (NADPH): IXK98_08785.
- Acetaldehyde <=> Acetyl-CoA. Acetaldehyde + CoA + NAD+ <=> Acetyl-CoA + NADH + H+ (R00228, EC 1.2.1.10). Catalysed by acetaldehyde dehydrogenase (acetylating): IXK98_07255; acetaldehyde dehydrogenase / alcohol dehydrogenase: adhE (IXK98_19400).
- 3-Oxo-OPC8-CoA <=> OPC6-CoA. OPC6-CoA + Acetyl-CoA <=> CoA + 3-Oxo-OPC8-CoA (R07891, EC 2.3.1.16). Catalysed by acetyl-CoA acyltransferase: fadA, fadI.
- 3-Oxo-OPC6-CoA <=> OPC4-CoA. OPC4-CoA + Acetyl-CoA <=> CoA + 3-Oxo-OPC6-CoA (R07895, EC 2.3.1.16). Catalysed by acetyl-CoA acyltransferase: fadA, fadI.
- 3-Oxo-OPC4-CoA <=> (+)-7-Isojasmonic acid CoA. (+)-7-Isojasmonic acid CoA + Acetyl-CoA <=> CoA + 3-Oxo-OPC4-CoA (R07899, EC 2.3.1.16). Catalysed by acetyl-CoA acyltransferase: fadA, fadI.
- Acetoacetyl-CoA <=> (R)-3-Hydroxybutanoyl-CoA. (R)-3-Hydroxybutanoyl-CoA + NADP+ <=> Acetoacetyl-CoA + NADPH + H+ (R01977, EC 1.1.1.36). Catalysed by acetoacetyl-CoA reductase: IXK98_07675.

This pathway is Metabolic pathways - Vibrio europaeus.
KEGG pathway veu01100
